N-glycan biosynthesis in Saccharomyces cerevisiae S288C
Subsystem of Model Exported from COBRA Toolbox (hongzhonglu/yeast_GEM_multi_omics_analysis), a genome-scale metabolic model of Saccharomyces cerevisiae S288C. It holds 9 reactions and 19 genes.

1. alpha 1,2-mannosyltransferase
   beta-D-mannosyldiacetylchitobiosyldiphosphodolichol + GDP-alpha-D-mannose + H+ -> alpha-D-mannosyl-beta-D-mannosyldiacetylchitobiosyldiphosphodolichol + GDP  (cytoplasm)
   Genes: KTR4 [YBR199W] or KTR3 [YBR205W] or KRE2 [YDR483W] or YUR1 [YJL139C] or KTR2 [YKR061W] or KTR5 [YNL029C] or KTR1 [YOR099W] or KTR6 [YPL053C]
   Note: model.S(604,171) curated (PR #222)

2. dolichyl-phosphate D-mannosyltransferase
   dolichyl phosphate + GDP-alpha-D-mannose -> dolichyl D-mannosyl phosphate + GDP + H+  (cytoplasm)
   Genes: DPM1 [YPR183W]
   Note: model.S(601,318) curated (PR #222)

3. dolichyl-phosphate-mannose--protein mannosyltransferase
   dolichyl D-mannosyl phosphate -> dolichyl phosphate + mannan  (cytoplasm)
   Genes: (PMT2 [YAL023C] and PMT1 [YDL095W]) or PMT5 [YDL093W] or PMT4 [YJR143C] or PMT3 [YOR321W]
   Note: model.S(602,319) curated (PR #222)

4. Dol-P-Man:Man(7)GlcNAc(2)-PP-Dol alpha-1,6-mannosyltransferase (EC 2.4.1.260) (Asparagine-linked glycosylation protein 12) (Dolichyl-P-Man:Man(7)GlcNAc(2)-PP-dolichyl-alpha-1,6-mannosyltransferase) (Extracellular mutant protein 39) (Mannosyltransferase ALG12)
   dolichyl D-mannosyl phosphate + G10596 <-> dolichyl phosphate + G10597  (cytoplasm)
   Genes: ALG12 [YNR030W]
   Note: added after new annotation (PR #142)

5. dolichyl beta-D-glucosyl phosphate:D-Man-alpha-(1->2)-D-Man-alpha-(1->2)-D-Man-alpha-(1->3)-[D-Man-alpha-(1->2)-D-Man-alpha-(1->3)-[D-Man-alpha-(1->2)-D-Man-alpha-(1->6)]-D-Man-alpha-(1->6)]-D-Man-beta-(1->4)-D-GlcNAc-beta-(1->4)-D-GlcNAc-diphosphodolichol alpha-1,3-glucosyltransferase
   H+ + Dolichyl beta-D-glucosyl phosphate + G00007 <-> dolichyl phosphate + G10598  (cytoplasm)
   Genes: ALG6 [YOR002W]
   Note: added after new annotation (PR #142) | model.S(602,3681) curated (PR #222)

6. dolichyl beta-D-glucosyl phosphate:D-Glc-alpha-(1->3)-D-Man-alpha-(1->2)-D-Man-alpha-(1->2)-D-Man-alpha-(1->3)-[D-Man-alpha-(1->2)-D-Man-alpha-(1->3)-[D-Man-alpha-(1->2)-D-Man-alpha-(1->6)]-D-Man-alpha-(1->6)]-D-Man-beta-(1->4)-D-GlcNAc-beta-(1->4)-D-GlcNAc-diphosphodolichol alpha-1,3-glucosyltransferase
   H+ + Dolichyl beta-D-glucosyl phosphate + G10598 <-> dolichyl phosphate + G10599  (cytoplasm)
   Genes: ALG8 [YOR067C]
   Note: added after new annotation (PR #142) | model.S(602,3682) curated (PR #222)

7. Initiation-specific alpha-1,6-mannosyltransferase (EC 2.4.1.232) (Outer chain elongation protein 1)
   GDP-alpha-D-mannose + G10694 <-> H+ + GDP + G01813  (cytoplasm)
   Genes: OCH1 [YGL038C]
   Note: added after new annotation (PR #142)

8. GDP-mannose:glycolipid 1,2-alpha-D-mannosyltransferase
   2 GDP-alpha-D-mannose + G00005 <-> 2 H+ + 2 GDP + G10526  (cytoplasm)
   Genes: ALG11 [YNL048W]
   Note: added after new annotation (PR #142)

9. GDP-mannose:glycolipid 1,2-alpha-D-mannosyltransferase
   2 GDP-alpha-D-mannose + G10526 <-> 2 H+ + 2 GDP + G00006  (cytoplasm)
   Genes: ALG11 [YNL048W]
   Note: added after new annotation (PR #142)